Homologous recombination - Janthinobacterium sp. 1_2014MBL_MicDiv
KEGG pathway jaz03440
Organism: Janthinobacterium sp. 1_2014MBL_MicDiv (Prokaryotes > Bacteria > Betaproteobacteria > Janthinobacterium)
Genes are placed on KEGG's reference pathway by orthology. The organism may not use every step.
Class: Genetic Information Processing > Replication and repair

## Genes
  YQ44_09995: single-stranded DNA exonuclease [K07462; EC 3.1.-.-]
  YQ44_27750: single-stranded DNA-binding protein [K03111]
  YQ44_07945: DNA recombination protein RecO [K03584]
  recR (YQ44_18850): recombination protein RecR [K06187]
  recA (YQ44_01325): recombinase A [K03553]
  YQ44_23030: DNA polymerase I [K02335; EC 2.7.7.7]
  YQ44_23170: ATP-dependent DNA helicase RuvA [K03550]
  YQ44_23165: ATP-dependent DNA helicase RuvB [K03551; EC 5.6.2.4]
  YQ44_23175: Holliday junction resolvase [K01159; EC 3.1.21.10]
  YQ44_00355: ATP-dependent DNA helicase RecG [K03655; EC 5.6.2.4]
  YQ44_15375: exodeoxyribonuclease V beta chain [K03582; EC 3.1.11.5]
  YQ44_15380: exodeoxyribonuclease V subunit gamma [K03583; EC 3.1.11.5]
  YQ44_15370: exodeoxyribonuclease V subunit alpha [K03581; EC 3.1.11.5]
  dnaE (YQ44_03405): DNA polymerase III subunit alpha [K02337; EC 2.7.7.7]
  YQ44_27980: DNA polymerase III subunit beta [K02338; EC 2.7.7.7]
  YQ44_18860: hypothetical protein [K02343; EC 2.7.7.7]
  YQ44_00850: DNA polymerase III subunit delta [K02340; EC 2.7.7.7]
  YQ44_11835: DNA polymerase III subunit delta' [K02341; EC 2.7.7.7]
  YQ44_13300: DNA polymerase III subunit alpha [K02342; EC 2.7.7.7]
  YQ44_10435: DNA polymerase III subunit epsilon [K02342; EC 2.7.7.7]
  YQ44_03960: DNA polymerase III subunit chi [K02339; EC 2.7.7.7]
  YQ44_27530: primosomal protein N' [K04066; EC 5.6.2.4]
  YQ44_05670: hypothetical protein [K02686]
